pyrimidine ribonucleosides salvage II in an organism or community that the file does not name
Subsystem of SGB_006 (petemeng/metagenomics-best-practices), a genome-scale metabolic model of an organism or community that the file does not name. It holds 5 reactions and 4 genes.

1. Cytidine aminohydrolase, EC 3.5.4.5
   H2O + H+ + Cytidine → NH3 + Uridine  (cytosol)
   Genes: SGB_006__k141_24002_2
   KEGG R01878; MetaNetX MNXR97039

2. Uridine ribohydrolase, EC 3.2.2.3
   H2O + Uridine ⇌ Uracil + D-Ribose  (cytosol)
   Genes: SGB_006__k141_16279_1 or SGB_006__k141_26302_1 or SGB_006__k141_4179_3
   KEGG R01080; MetaNetX MNXR105161

3. Uridine ribohydrolase, EC 3.2.2.3
   H2O + Uridine ⇌ Uracil + beta-D-Ribofuranose  (cytosol)
   Genes: SGB_006__k141_16279_1 or SGB_006__k141_26302_1 or SGB_006__k141_4179_3

4. Deoxycytidine aminohydrolase, EC 3.5.4.5
   H2O + H+ + Deoxycytidine → NH3 + Deoxyuridine  (cytosol)
   Genes: SGB_006__k141_24002_2
   KEGG R02485; MetaNetX MNXR97207

5. 5'-deoxy-5-fluorocytidine aminohydrolase, EC 3.5.4.5
   H2O + H+ + 5'-Deoxy-5-fluorocytidine → NH3 + Doxifluridine  (cytosol)
   Genes: SGB_006__k141_24002_2
   KEGG R08221; MetaNetX MNXR111785

Genes: SGB_006__k141_16279_1, SGB_006__k141_26302_1, SGB_006__k141_4179_3, SGB_006__k141_24002_2